One subsystem of 1163742.3 (emmamglass/PATHGENN), a genome-scale metabolic model of Helicobacter pylori PeCan18: 3 reactions and 3 genes.
The model file names no subsystems; reactions are grouped by the subsystem or pathway that their identifiers have in BiGG, VMH, KEGG or MetaCyc, so a group may be only a fragment of its pathway.
The model names genes by KEGG entries, such as hca:HPPC18_04445. These are probably homologs, not this organism's own genes.

reaction | equation | compartment | EC | gene rule | PMID
Acetyl-Coa:Phosphate Acetyltransferase | Phosphate + Acetyl-CoA <-> Acetylphosphate + CoA | cytosol | 2.3.1.8 | hca:HPPC18_04445 | -
Acetate Kinase (Ec:2.7.2.1) | ATP + Acetate <-> ADP + Acetylphosphate | cytosol | 2.7.2.1, 2.7.2.15 | hca:HPPC18_04440 | -
(5-L-Glutamyl)-Peptide:Taurine 5-Glutamyltransferase | Taurine + (5-L-Glutamyl)-peptide <-> 5-Glutamyl-taurine + Peptide | cytosol | 2.3.2.2 | hca:HPPC18_05555 | -

Subsystem: Taurine and hypotaurine metabolism